# Metabolic pathways - Starkeya sp. ORNL1 (part 1 of 9)
KEGG pathway star01100
Organism: Starkeya sp. ORNL1 (Prokaryotes > Bacteria > Alphaproteobacteria > Starkeya)
Genes are placed on KEGG's reference pathway by orthology. The organism may not use every step.
Class: Pathway map

[Fatty acid biosynthesis, elongation (module M00083, complete in this genome)]
1) Acetyl-[acyl-carrier protein] + Malonyl-[acyl-carrier protein] <=> Acetoacetyl-[acp]. Acetyl-[acyl-carrier protein] + Malonyl-[acyl-carrier protein] <=> Acetoacetyl-[acp] + CO2 + Acyl-carrier protein (R04355, EC 2.3.1.179, 2.3.1.41). Catalysed by 3-oxoacyl-[acyl-carrier-protein] synthase I: fabB (G3545_16785); 3-oxoacyl-[acyl-carrier-protein] synthase II: fabF (G3545_06380), G3545_07635, G3545_07640.
2) Acetoacetyl-[acp] <=> (3R)-3-Hydroxybutanoyl-[acyl-carrier protein]. (3R)-3-Hydroxybutanoyl-[acyl-carrier protein] + NADP+ <=> Acetoacetyl-[acp] + NADPH + H+ (R04533, EC 1.1.1.100). Catalysed by 3-oxoacyl-[acyl-carrier protein] reductase: fabG (G3545_06390), G3545_07645, G3545_10775, G3545_10850, G3545_10860, G3545_11070, G3545_11115, G3545_11630, G3545_14460, G3545_15765, G3545_19265, G3545_19965, G3545_20420, fabG (G3545_20800), G3545_21730, G3545_26360.
3) (3R)-3-Hydroxybutanoyl-[acyl-carrier protein] <=> But-2-enoyl-[acyl-carrier protein]. (3R)-3-Hydroxybutanoyl-[acyl-carrier protein] <=> But-2-enoyl-[acyl-carrier protein] + H2O (R04428, EC 4.2.1.59). Catalysed by 3-hydroxyacyl-[acyl-carrier protein] dehydratase / trans-2-decenoyl-[acyl-carrier protein] isomerase: fabA (G3545_16780); 3-hydroxyacyl-[acyl-carrier-protein] dehydratase: fabZ (G3545_03735), G3545_07630.
4) But-2-enoyl-[acyl-carrier protein] <=> Butyryl-[acp]. Butyryl-[acp] + NAD+ <=> But-2-enoyl-[acyl-carrier protein] + NADH + H+ (R04429, EC 1.3.1.9). Catalysed by enoyl-[acyl-carrier protein] reductase I: fabI (G3545_16790), fabI (G3545_16880). Alternatively: Butyryl-[acp] + NADP+ <=> But-2-enoyl-[acyl-carrier protein] + NADPH + H+ (R04430, EC 1.3.1.10). Catalysed by enoyl-[acyl-carrier protein] reductase I: fabI.
5) Butyryl-[acp] + Malonyl-[acyl-carrier protein] <=> 3-Oxohexanoyl-[acp]. Butyryl-[acp] + Malonyl-[acyl-carrier protein] <=> 3-Oxohexanoyl-[acp] + CO2 + Acyl-carrier protein (R04952, EC 2.3.1.179, 2.3.1.41). Catalysed by 3-oxoacyl-[acyl-carrier-protein] synthase I: fabB; 3-oxoacyl-[acyl-carrier-protein] synthase II: fabF, G3545_07635, G3545_07640.
6) 3-Oxohexanoyl-[acp] <=> (3R)-3-Hydroxyhexanoyl-[acyl-carrier protein]. (3R)-3-Hydroxyhexanoyl-[acyl-carrier protein] + NADP+ <=> 3-Oxohexanoyl-[acp] + NADPH + H+ (R04953, EC 1.1.1.100). Catalysed by 3-oxoacyl-[acyl-carrier protein] reductase: fabG, G3545_07645, G3545_10775, G3545_10850, G3545_10860, G3545_11070, G3545_11115, G3545_11630, G3545_14460, G3545_15765, G3545_19265, G3545_19965, G3545_20420, G3545_21730, G3545_26360.
7) (3R)-3-Hydroxyhexanoyl-[acyl-carrier protein] <=> trans-Hex-2-enoyl-[acp]. (3R)-3-Hydroxyhexanoyl-[acyl-carrier protein] <=> trans-Hex-2-enoyl-[acp] + H2O (R04954, EC 4.2.1.59). Catalysed by 3-hydroxyacyl-[acyl-carrier protein] dehydratase / trans-2-decenoyl-[acyl-carrier protein] isomerase: fabA; 3-hydroxyacyl-[acyl-carrier-protein] dehydratase: fabZ, G3545_07630.
8) trans-Hex-2-enoyl-[acp] <=> Hexanoyl-[acp]. Hexanoyl-[acp] + NAD+ <=> trans-Hex-2-enoyl-[acp] + NADH + H+ (R04955, EC 1.3.1.9). Catalysed by enoyl-[acyl-carrier protein] reductase I: fabI. Alternatively: Hexanoyl-[acp] + NADP+ <=> trans-Hex-2-enoyl-[acp] + NADPH + H+ (R04956, EC 1.3.1.10). Catalysed by enoyl-[acyl-carrier protein] reductase I: fabI.
9) Hexanoyl-[acp] + Malonyl-[acyl-carrier protein] <=> 3-Oxooctanoyl-[acp]. Hexanoyl-[acp] + Malonyl-[acyl-carrier protein] <=> 3-Oxooctanoyl-[acp] + CO2 + Acyl-carrier protein (R04957, EC 2.3.1.179, 2.3.1.41). Catalysed by 3-oxoacyl-[acyl-carrier-protein] synthase I: fabB; 3-oxoacyl-[acyl-carrier-protein] synthase II: fabF, G3545_07635, G3545_07640.
10) 3-Oxooctanoyl-[acp] <=> (3R)-3-Hydroxyoctanoyl-[acyl-carrier protein]. (3R)-3-Hydroxyoctanoyl-[acyl-carrier protein] + NADP+ <=> 3-Oxooctanoyl-[acp] + NADPH + H+ (R04536, EC 1.1.1.100). Catalysed by 3-oxoacyl-[acyl-carrier protein] reductase: fabG, G3545_07645, G3545_10775, G3545_10850, G3545_10860, G3545_11070, G3545_11115, G3545_11630, G3545_14460, G3545_15765, G3545_19265, G3545_19965, G3545_20420, G3545_21730, G3545_26360.
11) (3R)-3-Hydroxyoctanoyl-[acyl-carrier protein] <=> trans-Oct-2-enoyl-[acp]. (3R)-3-Hydroxyoctanoyl-[acyl-carrier protein] <=> trans-Oct-2-enoyl-[acp] + H2O (R04537, EC 4.2.1.59). Catalysed by 3-hydroxyacyl-[acyl-carrier protein] dehydratase / trans-2-decenoyl-[acyl-carrier protein] isomerase: fabA; 3-hydroxyacyl-[acyl-carrier-protein] dehydratase: fabZ, G3545_07630.
12) trans-Oct-2-enoyl-[acp] <=> Octanoyl-[acp]. Octanoyl-[acp] + NAD+ <=> trans-Oct-2-enoyl-[acp] + NADH + H+ (R04958, EC 1.3.1.9). Catalysed by enoyl-[acyl-carrier protein] reductase I: fabI. Alternatively: Octanoyl-[acp] + NADP+ <=> trans-Oct-2-enoyl-[acp] + NADPH + H+ (R04959, EC 1.3.1.10). Catalysed by enoyl-[acyl-carrier protein] reductase I: fabI.
13) Octanoyl-[acp] + Malonyl-[acyl-carrier protein] <=> 3-Oxodecanoyl-[acp]. Octanoyl-[acp] + Malonyl-[acyl-carrier protein] <=> 3-Oxodecanoyl-[acp] + CO2 + Acyl-carrier protein (R04960, EC 2.3.1.179, 2.3.1.41). Catalysed by 3-oxoacyl-[acyl-carrier-protein] synthase I: fabB; 3-oxoacyl-[acyl-carrier-protein] synthase II: fabF, G3545_07635, G3545_07640.
14) 3-Oxodecanoyl-[acp] <=> (3R)-3-Hydroxydecanoyl-[acyl-carrier protein]. (3R)-3-Hydroxydecanoyl-[acyl-carrier protein] + NADP+ <=> 3-Oxodecanoyl-[acp] + NADPH (R04534, EC 1.1.1.100). Catalysed by 3-oxoacyl-[acyl-carrier protein] reductase: fabG, G3545_07645, G3545_10775, G3545_10850, G3545_10860, G3545_11070, G3545_11115, G3545_11630, G3545_14460, G3545_15765, G3545_19265, G3545_19965, G3545_20420, G3545_21730, G3545_26360.
15) (3R)-3-Hydroxydecanoyl-[acyl-carrier protein] <=> trans-Dec-2-enoyl-[acp]. (3R)-3-Hydroxydecanoyl-[acyl-carrier protein] <=> trans-Dec-2-enoyl-[acp] + H2O (R04535, EC 4.2.1.59). Catalysed by 3-hydroxyacyl-[acyl-carrier protein] dehydratase / trans-2-decenoyl-[acyl-carrier protein] isomerase: fabA; 3-hydroxyacyl-[acyl-carrier-protein] dehydratase: fabZ, G3545_07630.
16) trans-Dec-2-enoyl-[acp] <=> Decanoyl-[acp]. Decanoyl-[acp] + NAD+ <=> trans-Dec-2-enoyl-[acp] + NADH + H+ (R04961, EC 1.3.1.9). Catalysed by enoyl-[acyl-carrier protein] reductase I: fabI. Alternatively: Decanoyl-[acp] + NADP+ <=> trans-Dec-2-enoyl-[acp] + NADPH + H+ (R04962, EC 1.3.1.10). Catalysed by enoyl-[acyl-carrier protein] reductase I: fabI.
17) Decanoyl-[acp] + Malonyl-[acyl-carrier protein] <=> 3-Oxododecanoyl-[acp]. Decanoyl-[acp] + Malonyl-[acyl-carrier protein] <=> 3-Oxododecanoyl-[acp] + CO2 + Acyl-carrier protein (R04963, EC 2.3.1.179, 2.3.1.41). Catalysed by 3-oxoacyl-[acyl-carrier-protein] synthase I: fabB; 3-oxoacyl-[acyl-carrier-protein] synthase II: fabF, G3545_07635, G3545_07640.
18) 3-Oxododecanoyl-[acp] <=> (3R)-3-Hydroxydodecanoyl-[acyl-carrier protein]. (3R)-3-Hydroxydodecanoyl-[acyl-carrier protein] + NADP+ <=> 3-Oxododecanoyl-[acp] + NADPH + H+ (R04964, EC 1.1.1.100). Catalysed by 3-oxoacyl-[acyl-carrier protein] reductase: fabG, G3545_07645, G3545_10775, G3545_10850, G3545_10860, G3545_11070, G3545_11115, G3545_11630, G3545_14460, G3545_15765, G3545_19265, G3545_19965, G3545_20420, G3545_21730, G3545_26360.
19) (3R)-3-Hydroxydodecanoyl-[acyl-carrier protein] <=> trans-Dodec-2-enoyl-[acp]. (3R)-3-Hydroxydodecanoyl-[acyl-carrier protein] <=> trans-Dodec-2-enoyl-[acp] + H2O (R04965, EC 4.2.1.59). Catalysed by 3-hydroxyacyl-[acyl-carrier protein] dehydratase / trans-2-decenoyl-[acyl-carrier protein] isomerase: fabA; 3-hydroxyacyl-[acyl-carrier-protein] dehydratase: fabZ, G3545_07630.
20) trans-Dodec-2-enoyl-[acp] <=> Dodecanoyl-[acyl-carrier protein]. Dodecanoyl-[acyl-carrier protein] + NAD+ <=> trans-Dodec-2-enoyl-[acp] + NADH + H+ (R04724, EC 1.3.1.9). Catalysed by enoyl-[acyl-carrier protein] reductase I: fabI. Alternatively: Dodecanoyl-[acyl-carrier protein] + NADP+ <=> trans-Dodec-2-enoyl-[acp] + NADPH + H+ (R04725, EC 1.3.1.10). Catalysed by enoyl-[acyl-carrier protein] reductase I: fabI.
21) Dodecanoyl-[acyl-carrier protein] + Malonyl-[acyl-carrier protein] <=> 3-Oxotetradecanoyl-[acp]. Dodecanoyl-[acyl-carrier protein] + Malonyl-[acyl-carrier protein] <=> 3-Oxotetradecanoyl-[acp] + CO2 + Acyl-carrier protein (R04726, EC 2.3.1.179, 2.3.1.41). Catalysed by 3-oxoacyl-[acyl-carrier-protein] synthase I: fabB; 3-oxoacyl-[acyl-carrier-protein] synthase II: fabF, G3545_07635, G3545_07640.
22) 3-Oxotetradecanoyl-[acp] <=> (3R)-3-Hydroxytetradecanoyl-[acyl-carrier protein]. (3R)-3-Hydroxytetradecanoyl-[acyl-carrier protein] + NADP+ <=> 3-Oxotetradecanoyl-[acp] + NADPH + H+ (R04566, EC 1.1.1.100). Catalysed by 3-oxoacyl-[acyl-carrier protein] reductase: fabG, G3545_07645, G3545_10775, G3545_10850, G3545_10860, G3545_11070, G3545_11115, G3545_11630, G3545_14460, G3545_15765, G3545_19265, G3545_19965, G3545_20420, G3545_21730, G3545_26360.
23) (3R)-3-Hydroxytetradecanoyl-[acyl-carrier protein] <=> trans-Tetradec-2-enoyl-[acp]. (3R)-3-Hydroxytetradecanoyl-[acyl-carrier protein] <=> trans-Tetradec-2-enoyl-[acp] + H2O (R04568, EC 4.2.1.59). Catalysed by 3-hydroxyacyl-[acyl-carrier protein] dehydratase / trans-2-decenoyl-[acyl-carrier protein] isomerase: fabA; 3-hydroxyacyl-[acyl-carrier-protein] dehydratase: fabZ, G3545_07630.
24) trans-Tetradec-2-enoyl-[acp] <=> Tetradecanoyl-[acp]. Tetradecanoyl-[acp] + NAD+ <=> trans-Tetradec-2-enoyl-[acp] + NADH + H+ (R04966, EC 1.3.1.9). Catalysed by enoyl-[acyl-carrier protein] reductase I: fabI. Alternatively: Tetradecanoyl-[acp] + NADP+ <=> trans-Tetradec-2-enoyl-[acp] + NADPH + H+ (R04967, EC 1.3.1.10). Catalysed by enoyl-[acyl-carrier protein] reductase I: fabI.
25) Tetradecanoyl-[acp] + Malonyl-[acyl-carrier protein] <=> 3-Oxohexadecanoyl-[acp]. Tetradecanoyl-[acp] + Malonyl-[acyl-carrier protein] <=> 3-Oxohexadecanoyl-[acp] + CO2 + Acyl-carrier protein (R04968, EC 2.3.1.179, 2.3.1.41). Catalysed by 3-oxoacyl-[acyl-carrier-protein] synthase I: fabB; 3-oxoacyl-[acyl-carrier-protein] synthase II: fabF, G3545_07635, G3545_07640.
26) 3-Oxohexadecanoyl-[acp] <=> (3R)-3-Hydroxypalmitoyl-[acyl-carrier protein]. (3R)-3-Hydroxypalmitoyl-[acyl-carrier protein] + NADP+ <=> 3-Oxohexadecanoyl-[acp] + NADPH + H+ (R04543, EC 1.1.1.100). Catalysed by 3-oxoacyl-[acyl-carrier protein] reductase: fabG, G3545_07645, G3545_10775, G3545_10850, G3545_10860, G3545_11070, G3545_11115, G3545_11630, G3545_14460, G3545_15765, G3545_19265, G3545_19965, G3545_20420, G3545_21730, G3545_26360.
27) (3R)-3-Hydroxypalmitoyl-[acyl-carrier protein] <=> trans-Hexadec-2-enoyl-[acp]. (3R)-3-Hydroxypalmitoyl-[acyl-carrier protein] <=> trans-Hexadec-2-enoyl-[acp] + H2O (R04544, EC 4.2.1.59). Catalysed by 3-hydroxyacyl-[acyl-carrier protein] dehydratase / trans-2-decenoyl-[acyl-carrier protein] isomerase: fabA; 3-hydroxyacyl-[acyl-carrier-protein] dehydratase: fabZ, G3545_07630.
28) trans-Hexadec-2-enoyl-[acp] <=> Hexadecanoyl-[acp]. Hexadecanoyl-[acp] + NAD+ <=> trans-Hexadec-2-enoyl-[acp] + NADH + H+ (R04969, EC 1.3.1.9). Catalysed by enoyl-[acyl-carrier protein] reductase I: fabI. Alternatively: Hexadecanoyl-[acp] + NADP+ <=> trans-Hexadec-2-enoyl-[acp] + NADPH + H+ (R04970, EC 1.3.1.10). Catalysed by enoyl-[acyl-carrier protein] reductase I: fabI.

[Reductive pentose phosphate cycle (Calvin cycle) (module M00165, complete in this genome)]
1) CO2 + D-Ribulose 1,5-bisphosphate <=> 3-Phospho-D-glycerate. D-Ribulose 1,5-bisphosphate + CO2 + H2O <=> 2 3-Phospho-D-glycerate (R00024, EC 4.1.1.39). Catalysed by ribulose-bisphosphate carboxylase large chain: G3545_09840; ribulose-bisphosphate carboxylase small chain: G3545_09845.
2) 3-Phospho-D-glycerate <=> 3-Phospho-D-glyceroyl phosphate. ATP + 3-Phospho-D-glycerate <=> ADP + 3-Phospho-D-glyceroyl phosphate (R01512, EC 2.7.2.3). Catalysed by phosphoglycerate kinase: G3545_24235.
3) 3-Phospho-D-glyceroyl phosphate <=> D-Glyceraldehyde 3-phosphate. D-Glyceraldehyde 3-phosphate + Orthophosphate + NAD+ <=> 3-Phospho-D-glyceroyl phosphate + NADH + H+ (R01061, EC 1.2.1.12). Catalysed by glyceraldehyde 3-phosphate dehydrogenase (phosphorylating): gap (G3545_24240).
4) D-Glyceraldehyde 3-phosphate <=> Glycerone phosphate (R01015, EC 5.3.1.1). Catalysed by triosephosphate isomerase (TIM): G3545_03645.
5) D-Glyceraldehyde 3-phosphate + Glycerone phosphate <=> D-Fructose 1,6-bisphosphate. D-Fructose 1,6-bisphosphate <=> Glycerone phosphate + D-Glyceraldehyde 3-phosphate (R01068, EC 4.1.2.13). Catalysed by fructose-bisphosphate aldolase, class I: G3545_24230; fructose-bisphosphate aldolase, class II: G3545_09835, G3545_23755.
6) D-Fructose 1,6-bisphosphate <=> D-Fructose 6-phosphate. D-Fructose 1,6-bisphosphate + H2O <=> D-Fructose 6-phosphate + Orthophosphate (R00762, EC 3.1.3.11). Catalysed by fructose-1,6-bisphosphatase I: G3545_09820; fructose-1,6-bisphosphatase II / sedoheptulose-1,7-bisphosphatase: glpX (G3545_05550).
7) D-Fructose 6-phosphate + D-Glyceraldehyde 3-phosphate <=> D-Erythrose 4-phosphate + D-Xylulose 5-phosphate (R01067, EC 2.2.1.1). Catalysed by transketolase: tkt (G3545_09830), tkt (G3545_24245).
8) D-Erythrose 4-phosphate + Glycerone phosphate <=> Sedoheptulose 1,7-bisphosphate. Sedoheptulose 1,7-bisphosphate <=> Glycerone phosphate + D-Erythrose 4-phosphate (R01829, EC 4.1.2.13). Catalysed by fructose-bisphosphate aldolase, class I: G3545_24230; fructose-bisphosphate aldolase, class II: G3545_09835, G3545_23755.
9) From the product of step 7: D-Erythrose 4-phosphate + D-Fructose 6-phosphate <=> Sedoheptulose 7-phosphate + D-Glyceraldehyde 3-phosphate. Sedoheptulose 7-phosphate + D-Glyceraldehyde 3-phosphate <=> D-Erythrose 4-phosphate + D-Fructose 6-phosphate (R08575, EC 2.2.1.2). Catalysed by transaldolase: tal (G3545_17030).
10) From the product of step 8: Sedoheptulose 1,7-bisphosphate <=> Sedoheptulose 7-phosphate. Sedoheptulose 1,7-bisphosphate + H2O <=> Sedoheptulose 7-phosphate + Orthophosphate (R01845, EC 3.1.3.11, 3.1.3.37). Catalysed by fructose-1,6-bisphosphatase II / sedoheptulose-1,7-bisphosphatase: glpX.
11) Sedoheptulose 7-phosphate + D-Glyceraldehyde 3-phosphate <=> D-Ribose 5-phosphate + D-Xylulose 5-phosphate (R01641, EC 2.2.1.1). Catalysed by transketolase: tkt.
12) D-Ribose 5-phosphate <=> D-Ribulose 5-phosphate (R01056, EC 5.3.1.6). Catalysed by ribose 5-phosphate isomerase A: rpiA (G3545_08260); ribose 5-phosphate isomerase B: rpiB (G3545_10895).
13) From the product of step 11: D-Xylulose 5-phosphate <=> D-Ribulose 5-phosphate. D-Ribulose 5-phosphate <=> D-Xylulose 5-phosphate (R01529, EC 5.1.3.1). Catalysed by ribulose-phosphate 3-epimerase: G3545_01170, G3545_09855.
14) D-Ribulose 5-phosphate <=> D-Ribulose 1,5-bisphosphate. ATP + D-Ribulose 5-phosphate <=> ADP + D-Ribulose 1,5-bisphosphate (R01523, EC 2.7.1.19). Catalysed by phosphoribulokinase: G3545_09825.

[Citrate cycle (TCA cycle, Krebs cycle) (module M00009, complete in this genome)]
1) Acetyl-CoA + Oxaloacetate <=> Citrate. Citrate + CoA <=> Acetyl-CoA + H2O + Oxaloacetate (R00351, EC 2.3.3.1). Catalysed by citrate synthase: gltA (G3545_03715).
2) Citrate <=> Isocitrate. Citrate <=> cis-Aconitate + H2O (R01325, EC 4.2.1.3). Catalysed by aconitate hydratase: acnA (G3545_07545), acnA (G3545_21475). Then: Isocitrate <=> cis-Aconitate + H2O (R01900, EC 4.2.1.3). Catalysed by aconitate hydratase: acnA. Alternatively: Citrate <=> Isocitrate (R01324, EC 4.2.1.3). Catalysed by aconitate hydratase: acnA.
3) Isocitrate <=> 2-Oxoglutarate. Isocitrate + NADP+ <=> Oxalosuccinate + NADPH + H+ (R01899, EC 1.1.1.42). Catalysed by isocitrate dehydrogenase: G3545_01080. Then: Oxalosuccinate <=> 2-Oxoglutarate + CO2 (R00268, EC 1.1.1.42). Catalysed by isocitrate dehydrogenase: G3545_01080. Alternatively: Isocitrate + NADP+ <=> 2-Oxoglutarate + CO2 + NADPH + H+ (R00267, EC 1.1.1.42). Catalysed by isocitrate dehydrogenase: G3545_01080. Alternatively: Isocitrate + NAD+ <=> 2-Oxoglutarate + CO2 + NADH + H+ (R00709, EC 1.1.1.41). Catalysed by isocitrate dehydrogenase (NAD+): G3545_13565.
4) 2-Oxoglutarate + Enzyme N6-(lipoyl)lysine => [Dihydrolipoyllysine-residue succinyltransferase] S-succinyldihydrolipoyllysine. 2-Oxoglutarate + Thiamin diphosphate <=> 3-Carboxy-1-hydroxypropyl-ThPP + CO2 (R00621, EC 1.2.4.2). Catalysed by 2-oxoglutarate dehydrogenase E1 component: G3545_22665. Then: 3-Carboxy-1-hydroxypropyl-ThPP + Enzyme N6-(lipoyl)lysine <=> [Dihydrolipoyllysine-residue succinyltransferase] S-succinyldihydrolipoyllysine + Thiamin diphosphate (R03316, EC 1.2.4.2). Catalysed by 2-oxoglutarate dehydrogenase E1 component: G3545_22665. Alternatively: 2-Oxoglutarate + Enzyme N6-(lipoyl)lysine <=> [Dihydrolipoyllysine-residue succinyltransferase] S-succinyldihydrolipoyllysine + CO2 (R01700, EC 1.2.4.2). Catalysed by 2-oxoglutarate dehydrogenase E1 component: G3545_22665.
5) [Dihydrolipoyllysine-residue succinyltransferase] S-succinyldihydrolipoyllysine => Succinyl-CoA + Enzyme N6-(dihydrolipoyl)lysine. Succinyl-CoA + Enzyme N6-(dihydrolipoyl)lysine <=> CoA + [Dihydrolipoyllysine-residue succinyltransferase] S-succinyldihydrolipoyllysine (R02570, EC 2.3.1.61). Catalysed by 2-oxoglutarate dehydrogenase E2 component (dihydrolipoamide succinyltransferase): odhB (G3545_22660).
6) Enzyme N6-(dihydrolipoyl)lysine <=> Enzyme N6-(lipoyl)lysine. Enzyme N6-(dihydrolipoyl)lysine + NAD+ <=> Enzyme N6-(lipoyl)lysine + NADH + H+ (R07618, EC 1.8.1.4). Catalysed by dihydrolipoyl dehydrogenase: lpdA (G3545_03555), G3545_22650.
7) Succinyl-CoA <=> Succinate. ATP + Succinate + CoA <=> ADP + Orthophosphate + Succinyl-CoA (R00405, EC 6.2.1.5). Catalysed by succinyl-CoA synthetase alpha subunit: sucD (G3545_24630), G3545_26945; succinyl-CoA synthetase beta subunit: sucC (G3545_24635), G3545_26950.
8) Succinate <=> Fumarate. Quinone + Succinate <=> Hydroquinone + Fumarate (R02164, EC 1.3.5.1). Catalysed by succinate dehydrogenase flavoprotein subunit: G3545_22600, G3545_25800; succinate dehydrogenase iron-sulfur subunit: G3545_22605; succinate dehydrogenase cytochrome b subunit: sdhC (G3545_22590); succinate dehydrogenase membrane anchor subunit: sdhD (G3545_22595).
9) Fumarate <=> (S)-Malate. (S)-Malate <=> Fumarate + H2O (R01082, EC 4.2.1.2). Catalysed by fumarate hydratase, class II: fumC (G3545_24105).
10) (S)-Malate <=> Oxaloacetate. (S)-Malate + NAD+ <=> Oxaloacetate + NADH + H+ (R00342, EC 1.1.1.37). Catalysed by malate dehydrogenase: mdh (G3545_22670).

[Tetrahydrofolate biosynthesis, GTP => THF (module M00126, complete in this genome)]
1) GTP <=> Formamidopyrimidine nucleoside triphosphate. GTP + H2O <=> Formamidopyrimidine nucleoside triphosphate (R00428, EC 3.5.4.16). Catalysed by GTP cyclohydrolase IA: folE (G3545_01600).
2) Formamidopyrimidine nucleoside triphosphate <=> 2,5-Diaminopyrimidine nucleoside triphosphate. Formamidopyrimidine nucleoside triphosphate + H2O <=> 2,5-Diaminopyrimidine nucleoside triphosphate + Formate (R05046, EC 3.5.4.16). Catalysed by GTP cyclohydrolase IA: folE.
3) 2,5-Diaminopyrimidine nucleoside triphosphate <=> 2,5-Diamino-6-(5'-triphosphoryl-3',4'-trihydroxy-2'-oxopentyl)-amino-4-oxopyrimidine (R05048, EC 3.5.4.16). Catalysed by GTP cyclohydrolase IA: folE.
4) 2,5-Diamino-6-(5'-triphosphoryl-3',4'-trihydroxy-2'-oxopentyl)-amino-4-oxopyrimidine <=> 7,8-Dihydroneopterin 3'-triphosphate. 7,8-Dihydroneopterin 3'-triphosphate + H2O <=> 2,5-Diamino-6-(5'-triphosphoryl-3',4'-trihydroxy-2'-oxopentyl)-amino-4-oxopyrimidine (R04639, EC 3.5.4.16). Catalysed by GTP cyclohydrolase IA: folE.
5) 7,8-Dihydroneopterin 3'-triphosphate <=> Dihydroneopterin phosphate. Reaction R04638. No gene is listed for this step.
6) Dihydroneopterin phosphate <=> 7,8-Dihydroneopterin. Reaction R04621. No gene is listed for this step.
  Alternative to steps 5-6: 7,8-Dihydroneopterin 3'-triphosphate <=> 7,8-Dihydroneopterin. 7,8-Dihydroneopterin 3'-triphosphate + 3 H2O <=> 7,8-Dihydroneopterin + 3 Orthophosphate (R04620, EC 3.1.3.1). Catalysed by alkaline phosphatase: G3545_10400.
7) 7,8-Dihydroneopterin <=> 6-(Hydroxymethyl)-7,8-dihydropterin. 7,8-Dihydroneopterin <=> Glycolaldehyde + 6-(Hydroxymethyl)-7,8-dihydropterin (R03504, EC 4.1.2.25). Catalysed by 7,8-dihydroneopterin aldolase/epimerase/oxygenase: folB (G3545_09810).
8) 6-(Hydroxymethyl)-7,8-dihydropterin <=> 6-Hydroxymethyl-7,8-dihydropterin diphosphate. ATP + 6-(Hydroxymethyl)-7,8-dihydropterin <=> AMP + 6-Hydroxymethyl-7,8-dihydropterin diphosphate (R03503, EC 2.7.6.3). Catalysed by 2-amino-4-hydroxy-6-hydroxymethyldihydropteridine diphosphokinase: folK (G3545_10120).
9) From the product of step 7: 6-(Hydroxymethyl)-7,8-dihydropterin <=> Dihydropteroate. 6-(Hydroxymethyl)-7,8-dihydropterin + 4-Aminobenzoate <=> Dihydropteroate + H2O (R03066, EC 2.5.1.15). Catalysed by dihydropteroate synthase: folP (G3545_10125).
10) From the product of step 8: 6-Hydroxymethyl-7,8-dihydropterin diphosphate <=> Dihydropteroate. 6-Hydroxymethyl-7,8-dihydropterin diphosphate + 4-Aminobenzoate <=> Diphosphate + Dihydropteroate (R03067, EC 2.5.1.15). Catalysed by dihydropteroate synthase: folP.
11) Dihydropteroate <=> Dihydrofolate. ATP + Dihydropteroate + L-Glutamate <=> ADP + Orthophosphate + Dihydrofolate (R02237, EC 6.3.2.12, 6.3.2.17). Catalysed by dihydrofolate synthase / folylpolyglutamate synthase: G3545_17790.
12) Dihydrofolate <=> Tetrahydrofolate. Tetrahydrofolate + NAD+ <=> Dihydrofolate + NADH + H+ (R00936, EC 1.5.1.3). Catalysed by dihydrofolate reductase: G3545_24145. Alternatively: Tetrahydrofolate + NADP+ <=> Dihydrofolate + NADPH + H+ (R00939, EC 1.5.1.3). Catalysed by dihydrofolate reductase: G3545_24145.

[Pentose phosphate pathway (Pentose phosphate cycle) (module M00004, complete in this genome)]
1) beta-D-Glucose 6-phosphate <=> D-Glucono-1,5-lactone 6-phosphate. beta-D-Glucose 6-phosphate + NADP+ <=> D-Glucono-1,5-lactone 6-phosphate + NADPH + H+ (R02736, EC 1.1.1.363, 1.1.1.49). Catalysed by glucose-6-phosphate 1-dehydrogenase: zwf (G3545_18855), G3545_25910. Alternatively: beta-D-Glucose 6-phosphate + NAD+ <=> D-Glucono-1,5-lactone 6-phosphate + NADH + H+ (R10907, EC 1.1.1.363). Catalysed by glucose-6-phosphate 1-dehydrogenase: zwf, G3545_25910.
2) D-Glucono-1,5-lactone 6-phosphate <=> 6-Phospho-D-gluconate. D-Glucono-1,5-lactone 6-phosphate + H2O <=> 6-Phospho-D-gluconate (R02035, EC 3.1.1.31). Catalysed by 6-phosphogluconolactonase: pgl (G3545_18850); 6-phosphogluconolactonase: G3545_19390.
3) 6-Phospho-D-gluconate <=> D-Ribulose 5-phosphate. 6-Phospho-D-gluconate + NADP+ <=> D-Ribulose 5-phosphate + CO2 + NADPH + H+ (R01528, EC 1.1.1.44). Catalysed by 6-phosphogluconate dehydrogenase: gnd (G3545_25905). Alternatively: 6-Phospho-D-gluconate + NAD+ <=> D-Ribulose 5-phosphate + CO2 + NADH + H+ (R10221, EC 1.1.1.343). Catalysed by 6-phosphogluconate dehydrogenase: gnd.
4) D-Ribulose 5-phosphate <=> D-Xylulose 5-phosphate. Reaction R01529 (G3545_01170, G3545_09855), as in step 13 of module M00165.
5) From the product of step 3: D-Ribulose 5-phosphate <=> D-Ribose 5-phosphate. Reaction R01056 (rpiA, rpiB), as in step 12 of module M00165.
6) D-Ribose 5-phosphate + D-Xylulose 5-phosphate <=> Sedoheptulose 7-phosphate + D-Glyceraldehyde 3-phosphate. Reaction R01641 (tkt), as in step 11 of module M00165.
7) Sedoheptulose 7-phosphate + D-Glyceraldehyde 3-phosphate <=> D-Erythrose 4-phosphate + D-Fructose 6-phosphate. Reaction R08575 (tal), as in step 9 of module M00165.
8) D-Erythrose 4-phosphate + D-Xylulose 5-phosphate <=> D-Fructose 6-phosphate + D-Glyceraldehyde 3-phosphate. Reaction R01067 (tkt), as in step 7 of module M00165.
9) D-Fructose 6-phosphate <=> alpha-D-Glucose 6-phosphate. alpha-D-Glucose 6-phosphate <=> D-Fructose 6-phosphate (R13199, EC 5.3.1.9). Catalysed by glucose-6-phosphate isomerase: pgi (G3545_00660).
10) alpha-D-Glucose 6-phosphate <=> beta-D-Glucose 6-phosphate (R02739, EC 5.3.1.9). Catalysed by glucose-6-phosphate isomerase: pgi.

[Valine/isoleucine biosynthesis, pyruvate => valine / 2-oxobutanoate => isoleucine (module M00019, complete in this genome)]
1) Pyruvate <=> (S)-2-Acetolactate. (S)-2-Acetolactate + CO2 <=> 2 Pyruvate (R00226, EC 2.2.1.6). Catalysed by acetolactate synthase I/II/III large subunit: G3545_09065, G3545_12080, G3545_12590, G3545_14645, G3545_28680; acetolactate synthase I/III small subunit: ilvN (G3545_12075).
2) (S)-2-Acetolactate <=> 3-Hydroxy-3-methyl-2-oxobutanoic acid (R05071, EC 1.1.1.86). Catalysed by ketol-acid reductoisomerase: ilvC (G3545_12070).
3) 3-Hydroxy-3-methyl-2-oxobutanoic acid => (R)-2,3-Dihydroxy-3-methylbutanoate. (R)-2,3-Dihydroxy-3-methylbutanoate + NADP+ <=> 3-Hydroxy-3-methyl-2-oxobutanoic acid + NADPH + H+ (R04440, EC 1.1.1.86). Catalysed by ketol-acid reductoisomerase: ilvC.
  Alternative to steps 2-3: (S)-2-Acetolactate => (R)-2,3-Dihydroxy-3-methylbutanoate. (R)-2,3-Dihydroxy-3-methylbutanoate + NADP+ <=> (S)-2-Acetolactate + NADPH + H+ (R04439, EC 1.1.1.86). Catalysed by ketol-acid reductoisomerase: ilvC.
4) (R)-2,3-Dihydroxy-3-methylbutanoate <=> 3-Methyl-2-oxobutanoic acid. (R)-2,3-Dihydroxy-3-methylbutanoate <=> 3-Methyl-2-oxobutanoic acid + H2O (R04441, EC 4.2.1.9). Catalysed by dihydroxy-acid dehydratase: ilvD (G3545_02000), ilvD (G3545_28690).
5) 3-Methyl-2-oxobutanoic acid <=> L-Valine. L-Valine + 2-Oxoglutarate <=> 3-Methyl-2-oxobutanoic acid + L-Glutamate (R01214, EC 2.6.1.42). Catalysed by branched-chain amino acid aminotransferase: G3545_00345, G3545_10150, G3545_14965, G3545_23345, G3545_28220.
6) New starting compound: 2-Oxobutanoate <=> (S)-2-Aceto-2-hydroxybutanoate. Pyruvate + 2-Oxobutanoate <=> (S)-2-Aceto-2-hydroxybutanoate + CO2 (R08648, EC 2.2.1.6). Catalysed by acetolactate synthase I/II/III large subunit: G3545_09065, G3545_12080, G3545_12590, G3545_14645, G3545_28680; acetolactate synthase I/III small subunit: ilvN.
7) (S)-2-Aceto-2-hydroxybutanoate <=> (R)-3-Hydroxy-3-methyl-2-oxopentanoate (R05069, EC 1.1.1.86). Catalysed by ketol-acid reductoisomerase: ilvC.
8) (R)-3-Hydroxy-3-methyl-2-oxopentanoate => (R)-2,3-Dihydroxy-3-methylpentanoate. (R)-2,3-Dihydroxy-3-methylpentanoate + NADP+ <=> (R)-3-Hydroxy-3-methyl-2-oxopentanoate + NADPH + H+ (R05068, EC 1.1.1.86). Catalysed by ketol-acid reductoisomerase: ilvC.
9) (R)-2,3-Dihydroxy-3-methylpentanoate <=> (S)-3-Methyl-2-oxopentanoic acid. (R)-2,3-Dihydroxy-3-methylpentanoate <=> (S)-3-Methyl-2-oxopentanoic acid + H2O (R05070, EC 4.2.1.9). Catalysed by dihydroxy-acid dehydratase: ilvD.
10) (S)-3-Methyl-2-oxopentanoic acid <=> L-Isoleucine. L-Isoleucine + 2-Oxoglutarate <=> (S)-3-Methyl-2-oxopentanoic acid + L-Glutamate (R02199, EC 2.6.1.42). Catalysed by branched-chain amino acid aminotransferase: G3545_00345, G3545_10150, G3545_14965, G3545_23345, G3545_28220.

[De novo purine biosynthesis, PRPP + glutamine => IMP (module M00048, complete in this genome)]
1) 5-Phospho-alpha-D-ribose 1-diphosphate + L-Glutamine <=> 5-Phosphoribosylamine. 5-Phosphoribosylamine + Diphosphate + L-Glutamate <=> L-Glutamine + 5-Phospho-alpha-D-ribose 1-diphosphate + H2O (R01072, EC 2.4.2.14). Catalysed by amidophosphoribosyltransferase: G3545_06455.
2) 5-Phosphoribosylamine <=> 5'-Phosphoribosylglycinamide. ATP + 5-Phosphoribosylamine + Glycine <=> ADP + Orthophosphate + 5'-Phosphoribosylglycinamide (R04144, EC 6.3.4.13). Catalysed by phosphoribosylamine---glycine ligase: purD (G3545_17835).
3) 5'-Phosphoribosylglycinamide <=> 5'-Phosphoribosyl-N-formylglycinamide. 10-Formyltetrahydrofolate + 5'-Phosphoribosylglycinamide <=> Tetrahydrofolate + 5'-Phosphoribosyl-N-formylglycinamide (R04325, EC 2.1.2.2). Catalysed by phosphoribosylglycinamide formyltransferase 1: G3545_05930.
4) 5'-Phosphoribosyl-N-formylglycinamide <=> 2-(Formamido)-N1-(5'-phosphoribosyl)acetamidine. ATP + 5'-Phosphoribosyl-N-formylglycinamide + L-Glutamine + H2O <=> ADP + Orthophosphate + 2-(Formamido)-N1-(5'-phosphoribosyl)acetamidine + L-Glutamate (R04463, EC 6.3.5.3). Catalysed by phosphoribosylformylglycinamidine synthase subunit PurS: purS (G3545_01140); phosphoribosylformylglycinamidine synthase subunit PurQ / glutaminase: purQ (G3545_01135); phosphoribosylformylglycinamidine synthase subunit PurL: purL (G3545_01130).
5) 2-(Formamido)-N1-(5'-phosphoribosyl)acetamidine <=> Aminoimidazole ribotide. ATP + 2-(Formamido)-N1-(5'-phosphoribosyl)acetamidine <=> ADP + Orthophosphate + Aminoimidazole ribotide (R04208, EC 6.3.3.1). Catalysed by phosphoribosylformylglycinamidine cyclo-ligase: G3545_05925.
6) Aminoimidazole ribotide <=> 5-Carboxyamino-1-(5-phospho-D-ribosyl)imidazole. ATP + Aminoimidazole ribotide + HCO3- <=> ADP + Orthophosphate + 5-Carboxyamino-1-(5-phospho-D-ribosyl)imidazole (R07404, EC 6.3.4.18). Catalysed by 5-(carboxyamino)imidazole ribonucleotide synthase: G3545_24020.
7) 5-Carboxyamino-1-(5-phospho-D-ribosyl)imidazole <=> 1-(5-Phospho-D-ribosyl)-5-amino-4-imidazolecarboxylate (R07405, EC 5.4.99.18). Catalysed by 5-(carboxyamino)imidazole ribonucleotide mutase: purE (G3545_24025).
8) 1-(5-Phospho-D-ribosyl)-5-amino-4-imidazolecarboxylate <=> 1-(5'-Phosphoribosyl)-5-amino-4-(N-succinocarboxamide)-imidazole. ATP + 1-(5-Phospho-D-ribosyl)-5-amino-4-imidazolecarboxylate + L-Aspartate <=> ADP + Orthophosphate + 1-(5'-Phosphoribosyl)-5-amino-4-(N-succinocarboxamide)-imidazole (R04591, EC 6.3.2.6). Catalysed by phosphoribosylaminoimidazole-succinocarboxamide synthase: G3545_01145.
9) 1-(5'-Phosphoribosyl)-5-amino-4-(N-succinocarboxamide)-imidazole <=> 1-(5'-Phosphoribosyl)-5-amino-4-imidazolecarboxamide. 1-(5'-Phosphoribosyl)-5-amino-4-(N-succinocarboxamide)-imidazole <=> Fumarate + 1-(5'-Phosphoribosyl)-5-amino-4-imidazolecarboxamide (R04559, EC 4.3.2.2). Catalysed by adenylosuccinate lyase: G3545_01165.
